Pathway: Citrate cycle (TCA cycle) - Achromobacter sp. AONIH1
KEGG pathway achr00020
Organism: Achromobacter sp. AONIH1 (Prokaryotes > Bacteria > Betaproteobacteria > Achromobacter)
The steps and any description are KEGG's general ones. This genome's genes are matched to them by orthology.
Class: Metabolism > Carbohydrate metabolism

[Citrate cycle (TCA cycle, Krebs cycle) (module M00009, complete in this genome)]
1) Acetyl-CoA + Oxaloacetate <=> Citrate. Citrate + CoA <=> Acetyl-CoA + H2O + Oxaloacetate (R00351, EC 2.3.3.1). Catalysed by citrate synthase: gltA (C2U31_13440), C2U31_13580, C2U31_13585.
2) Citrate <=> Isocitrate. Citrate <=> cis-Aconitate + H2O (R01325, EC 4.2.1.3). Catalysed by aconitate hydratase: C2U31_29665, acnA (C2U31_25815); aconitate hydratase 2 / 2-methylisocitrate dehydratase: acnB (C2U31_28075). Then: Isocitrate <=> cis-Aconitate + H2O (R01900, EC 4.2.1.3). Catalysed by aconitate hydratase: C2U31_29665, acnA; aconitate hydratase 2 / 2-methylisocitrate dehydratase: acnB. Alternatively: Citrate <=> Isocitrate (R01324, EC 4.2.1.3). Catalysed by aconitate hydratase: C2U31_29665, acnA; aconitate hydratase 2 / 2-methylisocitrate dehydratase: acnB.
3) Isocitrate => 2-Oxoglutarate. Isocitrate + NADP+ <=> Oxalosuccinate + NADPH + H+ (R01899, EC 1.1.1.42). Catalysed by isocitrate dehydrogenase: C2U31_19965, C2U31_11305. Then: Oxalosuccinate <=> 2-Oxoglutarate + CO2 (R00268, EC 1.1.1.42). Catalysed by isocitrate dehydrogenase: C2U31_19965, C2U31_11305. Alternatively: Isocitrate + NADP+ <=> 2-Oxoglutarate + CO2 + NADPH + H+ (R00267, EC 1.1.1.42). Catalysed by isocitrate dehydrogenase: C2U31_19965, C2U31_11305. Alternatively: Isocitrate + NAD+ <=> 2-Oxoglutarate + CO2 + NADH + H+ (R00709, EC 1.1.1.41). Catalysed by isocitrate dehydrogenase (NAD+): C2U31_09005.
4) 2-Oxoglutarate + Enzyme N6-(lipoyl)lysine => [Dihydrolipoyllysine-residue succinyltransferase] S-succinyldihydrolipoyllysine. 2-Oxoglutarate + Thiamin diphosphate <=> 3-Carboxy-1-hydroxypropyl-ThPP + CO2 (R00621, EC 1.2.4.2). Catalysed by 2-oxoglutarate dehydrogenase E1 component: sucA (C2U31_13540). Then: 3-Carboxy-1-hydroxypropyl-ThPP + Enzyme N6-(lipoyl)lysine <=> [Dihydrolipoyllysine-residue succinyltransferase] S-succinyldihydrolipoyllysine + Thiamin diphosphate (R03316, EC 1.2.4.2). Catalysed by 2-oxoglutarate dehydrogenase E1 component: sucA. Alternatively: 2-Oxoglutarate + Enzyme N6-(lipoyl)lysine <=> [Dihydrolipoyllysine-residue succinyltransferase] S-succinyldihydrolipoyllysine + CO2 (R01700, EC 1.2.4.2). Catalysed by 2-oxoglutarate dehydrogenase E1 component: sucA.
5) [Dihydrolipoyllysine-residue succinyltransferase] S-succinyldihydrolipoyllysine <=> Succinyl-CoA + Enzyme N6-(dihydrolipoyl)lysine. Succinyl-CoA + Enzyme N6-(dihydrolipoyl)lysine <=> CoA + [Dihydrolipoyllysine-residue succinyltransferase] S-succinyldihydrolipoyllysine (R02570, EC 2.3.1.61). Catalysed by 2-oxoglutarate dehydrogenase E2 component (dihydrolipoamide succinyltransferase): C2U31_13545.
6) Enzyme N6-(dihydrolipoyl)lysine <=> Enzyme N6-(lipoyl)lysine. Enzyme N6-(dihydrolipoyl)lysine + NAD+ <=> Enzyme N6-(lipoyl)lysine + NADH + H+ (R07618, EC 1.8.1.4). Catalysed by dihydrolipoyl dehydrogenase: C2U31_21195, lpdA (C2U31_17550), lpdA (C2U31_13550), lpdA (C2U31_17895), lpdA (C2U31_01940).
7) Succinyl-CoA <=> Succinate. ATP + Succinate + CoA <=> ADP + Orthophosphate + Succinyl-CoA (R00405, EC 6.2.1.5). Catalysed by succinyl-CoA synthetase alpha subunit: C2U31_14880; succinyl-CoA synthetase beta subunit: C2U31_14875. Alternatively: Succinyl-CoA + Acetate <=> Acetyl-CoA + Succinate (R10343, EC 2.8.3.18). Catalysed by succinyl-CoA:acetate CoA-transferase: C2U31_27970.
8) Succinate <=> Fumarate. Quinone + Succinate <=> Hydroquinone + Fumarate (R02164, EC 1.3.5.1). Catalysed by succinate dehydrogenase flavoprotein subunit: C2U31_13425; succinate dehydrogenase iron-sulfur subunit: sdhB (C2U31_13430); succinate dehydrogenase cytochrome b subunit: sdhC (C2U31_13415); succinate dehydrogenase membrane anchor subunit: sdhD (C2U31_13420); succinate dehydrogenase flavoprotein subunit: C2U31_02415; succinate dehydrogenase iron-sulfur subunit: C2U31_02430; succinate dehydrogenase subunit C: C2U31_02425; succinate dehydrogenase subunit D: C2U31_02420.
9) Fumarate <=> (S)-Malate. (S)-Malate <=> Fumarate + H2O (R01082, EC 4.2.1.2). Catalysed by fumarate hydratase, class I: C2U31_25645, C2U31_09120; fumarate hydratase, class II: fumC (C2U31_09270).
10) (S)-Malate <=> Oxaloacetate. (S)-Malate + NAD+ <=> Oxaloacetate + NADH + H+ (R00342, EC 1.1.1.37). Catalysed by malate dehydrogenase: C2U31_13405.

[Pyruvate oxidation, pyruvate => acetyl-CoA (module M00307, complete in this genome)]
1) Pyruvate + Thiamin diphosphate => 2-(alpha-Hydroxyethyl)thiamine diphosphate. Pyruvate + Thiamin diphosphate <=> 2-(alpha-Hydroxyethyl)thiamine diphosphate + CO2 (R00014, EC 1.2.4.1). Catalysed by pyruvate dehydrogenase E1 component: aceE (C2U31_17250), C2U31_13515, aceE (C2U31_17885).
2) 2-(alpha-Hydroxyethyl)thiamine diphosphate + Enzyme N6-(lipoyl)lysine <=> [Dihydrolipoyllysine-residue acetyltransferase] S-acetyldihydrolipoyllysine + Thiamin diphosphate (R03270, EC 1.2.4.1). Catalysed by pyruvate dehydrogenase E1 component: aceE, C2U31_13515.
3) [Dihydrolipoyllysine-residue acetyltransferase] S-acetyldihydrolipoyllysine <=> Acetyl-CoA + Enzyme N6-(dihydrolipoyl)lysine. Acetyl-CoA + Enzyme N6-(dihydrolipoyl)lysine <=> CoA + [Dihydrolipoyllysine-residue acetyltransferase] S-acetyldihydrolipoyllysine (R02569, EC 2.3.1.12). Catalysed by pyruvate dehydrogenase E2 component (dihydrolipoyllysine-residue acetyltransferase): aceF (C2U31_17890), C2U31_01935.
* Alternative to steps 1-3: Pyruvate => Acetyl-CoA. Pyruvate + CoA + NAD+ <=> Acetyl-CoA + CO2 + NADH + H+ (R00209, EC 1.2.1.104). Catalysed by pyruvate dehydrogenase E1 component: aceE, C2U31_13515; dihydrolipoyl dehydrogenase: C2U31_21195, lpdA; pyruvate dehydrogenase E2 component (dihydrolipoyllysine-residue acetyltransferase): aceF, C2U31_01935.
4) Enzyme N6-(dihydrolipoyl)lysine <=> Enzyme N6-(lipoyl)lysine. Reaction R07618 (C2U31_21195, lpdA), as in step 6 of module M00009.

[Further reactions]
* Oxaloacetate => Phosphoenolpyruvate. GTP + Oxaloacetate <=> GDP + Phosphoenolpyruvate + CO2 (R00431, EC 4.1.1.32). Catalysed by phosphoenolpyruvate carboxykinase (GTP): C2U31_17345.
* Oxaloacetate => Phosphoenolpyruvate. ITP + Oxaloacetate <=> IDP + Phosphoenolpyruvate + CO2 (R00726, EC 4.1.1.32). Catalysed by phosphoenolpyruvate carboxykinase (GTP): C2U31_17345.

[Modules complete in this genome]
* Citrate cycle, first carbon oxidation, oxaloacetate => 2-oxoglutarate (M00010)
* Citrate cycle, second carbon oxidation, 2-oxoglutarate => oxaloacetate (M00011)
* Gluconeogenesis, oxaloacetate => fructose-6P (M00003)
* Citrate cycle (TCA cycle, Krebs cycle) (M00009)
* Pyruvate oxidation, pyruvate => acetyl-CoA (M00307)
* Methylcitrate cycle (M00982)
